One subsystem of SRR9206387.asm1 (Gibbons-Lab/2021_microbiome_course_data), a genome-scale metabolic model of an organism or community that the file does not name: 3 reactions and 2 genes.
The model file names no subsystems; reactions are grouped by the subsystem or pathway that their identifiers have in BiGG, VMH, KEGG or MetaCyc, so a group may be only a fragment of its pathway.

1. L-aspartate oxidase, EC 1.4.1.21
   L-Aspartate + Nicotinamide adenine dinucleotide → 2 H+ + Iminoaspartate + Nicotinamide adenine dinucleotide - reduced  (cytosol)
   Genes: k141_63_15
   Rhea 42440, 42441; KEGG R07410; MetaNetX MNXR96089

2. L-aspartate oxidase, EC 1.4.1.21
   L-Aspartate + Nicotinamide adenine dinucleotide phosphate → 2 H+ + Iminoaspartate + Nicotinamide adenine dinucleotide phosphate - reduced  (cytosol)
   Genes: k141_63_15
   Rhea 42444, 42445; KEGG R07407; MetaNetX MNXR96090

3. NAPRTase (rev), EC 2.4.2.11
   H+ + Nicotinate + 5-Phospho-alpha-D-ribose 1-diphosphate ⇌ Nicotinate D-ribonucleotide + Diphosphate  (cytosol)
   Genes: k141_72_67
   Rhea 13393, 13394; MetaNetX MNXR101910

Genes: k141_63_15, k141_72_67

Subsystem: Nicotinate and nicotinamide metabolism